Pathway: Biosynthesis of secondary metabolites - Brevundimonas subvibrioides (part 2 of 3)
KEGG pathway bsb01110
Organism: Brevundimonas subvibrioides (Prokaryotes > Bacteria > Alphaproteobacteria > Brevundimonas)
Derived from the reference map by orthology, which does not show that the pathway is active here.

## Ubiquinone biosynthesis, prokaryotes, chorismate (+ polyprenyl-PP) => ubiquinol (module M00117, partly present)
3. 4-Hydroxy-3-polyprenylbenzoate <=> 2-Polyprenylphenol. 2-Polyprenylphenol + CO2 <=> 4-Hydroxy-3-polyprenylbenzoate (R04985, EC 4.1.1.98). Catalysed by 4-hydroxy-3-polyprenylbenzoate decarboxylase: Bresu_1864; flavin prenyltransferase: Bresu_1327.
4. 2-Polyprenylphenol <=> 2-Polyprenyl-6-hydroxyphenol. Reaction R08768. No gene is listed for this step.
5. 2-Polyprenyl-6-hydroxyphenol <=> 2-Polyprenyl-6-methoxyphenol. 2-Polyprenyl-6-hydroxyphenol + S-Adenosyl-L-methionine <=> 2-Polyprenyl-6-methoxyphenol + S-Adenosyl-L-homocysteine (R08769, EC 2.1.1.222). Catalysed by 2-polyprenyl-6-hydroxyphenyl methylase / 3-demethylubiquinone-9 3-methyltransferase: Bresu_0311.
6. 2-Polyprenyl-6-methoxyphenol <=> 2-Methoxy-6-all-trans-polyprenyl-1,4-benzoquinol. 2-Polyprenyl-6-methoxyphenol + Oxygen <=> 2-Methoxy-6-all-trans-polyprenyl-1,4-benzoquinol + H2O (R12658, EC 1.14.13.-). Catalysed by 2-octaprenyl-6-methoxyphenol hydroxylase: Bresu_0382.
7. 2-Methoxy-6-all-trans-polyprenyl-1,4-benzoquinol <=> 5-Methoxy-2-methyl-3-(all-trans-polyprenyl)benzene-1,4-diol. S-Adenosyl-L-methionine + 2-Methoxy-6-all-trans-polyprenyl-1,4-benzoquinol <=> S-Adenosyl-L-homocysteine + 5-Methoxy-2-methyl-3-(all-trans-polyprenyl)benzene-1,4-diol (R09737, EC 2.1.1.201). Catalysed by demethylmenaquinone methyltransferase / 2-methoxy-6-polyprenyl-1,4-benzoquinol methylase: Bresu_0045.
8. 5-Methoxy-2-methyl-3-(all-trans-polyprenyl)benzene-1,4-diol <=> 3-Demethylubiquinol. 5-Methoxy-2-methyl-3-(all-trans-polyprenyl)benzene-1,4-diol + Reduced acceptor + Oxygen <=> 3-Demethylubiquinol + Acceptor + H2O (R12067, EC 1.14.99.60). Catalysed by 3-demethoxyubiquinol 3-hydroxylase: Bresu_0701.
9. 3-Demethylubiquinol <=> Ubiquinol. S-Adenosyl-L-methionine + 3-Demethylubiquinol <=> S-Adenosyl-L-homocysteine + Ubiquinol (R12657, EC 2.1.1.64). Catalysed by 2-polyprenyl-6-hydroxyphenyl methylase / 3-demethylubiquinone-9 3-methyltransferase: Bresu_0311.

## Siroheme biosynthesis, glutamyl-tRNA => siroheme (module M00846, partly present)
1. L-Glutamyl-tRNA(Glu) <=> (S)-4-Amino-5-oxopentanoate. Reaction R04109. No gene is listed for this step.
2. (S)-4-Amino-5-oxopentanoate <=> 5-Aminolevulinate. Reaction R02272. No gene is listed for this step.
3. 5-Aminolevulinate <=> Porphobilinogen. Reaction R00036 (Bresu_1874), as in step 4 of module M00121.
4. Porphobilinogen <=> Hydroxymethylbilane. Reaction R00084 (Bresu_0409), as in step 5 of module M00121.
5. Hydroxymethylbilane <=> Uroporphyrinogen III. Reaction R03165 (Bresu_0408), as in step 6 of module M00121.
6. Uroporphyrinogen III <=> Precorrin 2. 2 S-Adenosyl-L-methionine + Uroporphyrinogen III <=> 2 S-Adenosyl-L-homocysteine + Precorrin 2 (R03194, EC 2.1.1.107). Catalysed by uroporphyrin-III C-methyltransferase / precorrin-2 dehydrogenase / sirohydrochlorin ferrochelatase: Bresu_1495.
7. Precorrin 2 <=> Sirohydrochlorin. Precorrin 2 + NAD+ <=> Sirohydrochlorin + NADH + H+ (R03947, EC 1.3.1.76). Catalysed by uroporphyrin-III C-methyltransferase / precorrin-2 dehydrogenase / sirohydrochlorin ferrochelatase: Bresu_1495.
8. Sirohydrochlorin <=> Siroheme. Siroheme + 2 H+ <=> Fe2+ + Sirohydrochlorin (R02864, EC 4.99.1.4). Catalysed by uroporphyrin-III C-methyltransferase / precorrin-2 dehydrogenase / sirohydrochlorin ferrochelatase: Bresu_1495.

## Ornithine-ammonia cycle (module M00978, partly present)
1. Ammonia <=> L-Glutamine. ATP + L-Glutamate + Ammonia <=> ADP + Orthophosphate + L-Glutamine (R00253, EC 6.3.1.2). Catalysed by glutamine synthetase: Bresu_2550.
2. L-Glutamine <=> Carbamoyl phosphate. 2 ATP + L-Glutamine + HCO3- + H2O <=> 2 ADP + Orthophosphate + L-Glutamate + Carbamoyl phosphate (R00575, EC 6.3.5.5). Catalysed by carbamoyl-phosphate synthase large subunit: Bresu_0997; carbamoyl-phosphate synthase small subunit: Bresu_1004.
3. Carbamoyl phosphate <=> L-Citrulline. Carbamoyl phosphate + L-Ornithine <=> Orthophosphate + L-Citrulline (R01398, EC 2.1.3.3). Catalysed by ornithine carbamoyltransferase: Bresu_3323.
4. L-Citrulline <=> N-(L-Arginino)succinate. ATP + L-Citrulline + L-Aspartate <=> AMP + Diphosphate + N-(L-Arginino)succinate (R01954, EC 6.3.4.5). Catalysed by argininosuccinate synthase: Bresu_0460.
5. N-(L-Arginino)succinate <=> L-Arginine. N-(L-Arginino)succinate <=> Fumarate + L-Arginine (R01086, EC 4.3.2.1). Catalysed by argininosuccinate lyase: Bresu_0616.
6. L-Arginine <=> CO2 + Ammonia. Reaction R13308. No gene is listed for this step.

## Okenone biosynthesis, bacteria, lycopene => okenone (module M01043, partly present)
1. Lycopene <=> gamma-Carotene. Reaction R05341 (Bresu_2280), as in step 1 of module M01045.
2. gamma-Carotene <=> 1'-Hydroxy-gamma-carotene. gamma-Carotene + H2O <=> 1'-Hydroxy-gamma-carotene (R07516, EC 4.2.1.131). Catalysed by carotenoid 1,2-hydratase: Bresu_3049.
3. 1'-Hydroxy-gamma-carotene <=> 1'-Hydroxy-1',2'-dihydro-beta,psi-caroten-4'-one. Reaction R12752. No gene is listed for this step.
4. 1'-Hydroxy-1',2'-dihydro-beta,psi-caroten-4'-one <=> Thiothece-474. 1'-Hydroxy-1',2'-dihydro-beta,psi-caroten-4'-one + S-Adenosyl-L-methionine <=> Thiothece-474 + S-Adenosyl-L-homocysteine (R12753, EC 2.1.1.210). Catalysed by demethylspheroidene O-methyltransferase: Bresu_3047.
5. Thiothece-474 <=> Okenone. Reaction R07849. No gene is listed for this step.

## Lutein biosynthesis, plants, lycopene => lutein (module M01040, partly present)
1. Lycopene <=> delta-Carotene. Reaction R06963. No gene is listed for this step.
2. delta-Carotene <=> alpha-Carotene (R06962, EC 5.5.1.19). Catalysed by lycopene beta-cyclase: Bresu_2280.
3. alpha-Carotene <=> Zeinoxanthin. alpha-Carotene + 2 Reduced ferredoxin + H+ + Oxygen <=> Zeinoxanthin + 2 Oxidized ferredoxin + H2O (R07530, EC 1.14.15.24). Catalysed by beta-carotene 3-hydroxylase: Bresu_2276.
4. Zeinoxanthin <=> Lutein. Reaction R07531. No gene is listed for this step.

## Further reactions
- Delta7-Avenasterol <=> 5-Dehydroavenasterol. Delta7-Avenasterol + 2 Ferrocytochrome b5 + Oxygen + 2 H+ <=> 5-Dehydroavenasterol + 2 Ferricytochrome b5 + 2 H2O (R07486, EC 1.14.19.20). Catalysed by Delta7-sterol 5-desaturase: Bresu_2481.
- Episterol <=> 5-Dehydroepisterol. Episterol + 2 Ferrocytochrome b5 + Oxygen + 2 H+ <=> 5-Dehydroepisterol + 2 Ferricytochrome b5 + 2 H2O (R07491, EC 1.14.19.20). Catalysed by Delta7-sterol 5-desaturase: Bresu_2481.
- 3-Oxo-OPC8-CoA <=> OPC6-CoA. OPC6-CoA + Acetyl-CoA <=> CoA + 3-Oxo-OPC8-CoA (R07891, EC 2.3.1.16). Catalysed by acetyl-CoA acyltransferase: Bresu_0761.
- 3-Oxo-OPC6-CoA <=> OPC4-CoA. OPC4-CoA + Acetyl-CoA <=> CoA + 3-Oxo-OPC6-CoA (R07895, EC 2.3.1.16). Catalysed by acetyl-CoA acyltransferase: Bresu_0761.
- 3-Oxo-OPC4-CoA <=> (+)-7-Isojasmonic acid CoA. (+)-7-Isojasmonic acid CoA + Acetyl-CoA <=> CoA + 3-Oxo-OPC4-CoA (R07899, EC 2.3.1.16). Catalysed by acetyl-CoA acyltransferase: Bresu_0761.
- Acetyl-CoA <=> Acetoacetyl-CoA. 2 Acetyl-CoA <=> CoA + Acetoacetyl-CoA (R00238, EC 2.3.1.16, 2.3.1.9). Catalysed by acetyl-CoA C-acetyltransferase: Bresu_0609, Bresu_0761, Bresu_1439, Bresu_2043, Bresu_3227.
- trans-Anhydromevalonate 5-phosphate <=> Isopentenyl phosphate. trans-Anhydromevalonate 5-phosphate <=> Isopentenyl phosphate + CO2 (R12895, EC 4.1.1.126). Catalysed by flavin prenyltransferase: Bresu_1327.
- 2-Phosphoglycolate <=> Glycolate. 2-Phosphoglycolate + H2O <=> Glycolate + Orthophosphate (R01334, EC 3.1.3.18). Catalysed by phosphoglycolate phosphatase: Bresu_1555, Bresu_1567.
- Hydrogen peroxide <=> Oxygen. 2 Hydrogen peroxide <=> Oxygen + 2 H2O (R00009, EC 1.11.1.6). Catalysed by catalase: Bresu_2770.
- Glycine <=> L-Serine. 5,10-Methylenetetrahydrofolate + Glycine + H2O <=> Tetrahydrofolate + L-Serine (R00945, EC 2.1.2.1). Catalysed by glycine hydroxymethyltransferase: Bresu_1883.
- Hydroxypyruvate <=> D-Glycerate. D-Glycerate + NAD+ <=> Hydroxypyruvate + NADH + H+ (R01388, EC 1.1.1.26). Catalysed by glyoxylate reductase: Bresu_0577.
- Glycine <=> Ammonia. Glycine + Tetrahydrofolate + NAD+ <=> 5,10-Methylenetetrahydrofolate + Ammonia + CO2 + NADH + H+ (R01221, EC 1.4.1.27). Catalysed by glycine cleavage system P protein (glycine dehydrogenase) subunit 1: Bresu_2716; glycine cleavage system P protein (glycine dehydrogenase) subunit 2: Bresu_2715; dihydrolipoyl dehydrogenase: Bresu_0552, Bresu_1988, Bresu_3327; glycine cleavage system T protein (aminomethyltransferase): Bresu_2718; glycine cleavage system H protein: Bresu_2717.
- Demethylmenaquinol <=> Menaquinol. Demethylmenaquinol + S-Adenosyl-L-methionine <=> Menaquinol + S-Adenosyl-L-homocysteine (R09736, EC 2.1.1.163). Catalysed by demethylmenaquinone methyltransferase / 2-methoxy-6-polyprenyl-1,4-benzoquinol methylase: Bresu_0045.
- D-Fructose 6-phosphate <=> D-Mannose 6-phosphate. D-Mannose 6-phosphate <=> D-Fructose 6-phosphate (R00772, EC 5.3.1.8). Catalysed by mannose-1-phosphate guanylyltransferase / mannose-6-phosphate isomerase: Bresu_3272.
- D-Mannose 6-phosphate <=> D-Mannose 1-phosphate (R01818, EC 5.4.2.8). Catalysed by phosphomannomutase / phosphoglucomutase: Bresu_0273.
- D-Mannose 1-phosphate <=> GDP-mannose. GTP + D-Mannose 1-phosphate <=> Diphosphate + GDP-mannose (R00885, EC 2.7.7.13). Catalysed by mannose-1-phosphate guanylyltransferase / mannose-6-phosphate isomerase: Bresu_3272.
- Glycine <=> 5-Aminolevulinate. Succinyl-CoA + Glycine <=> 5-Aminolevulinate + CoA + CO2 (R00830, EC 2.3.1.37). Catalysed by 5-aminolevulinate synthase: Bresu_1881, Bresu_2093, Bresu_3076.
- Anthraniloyl-CoA <=> 2-Methylquinolin-4-ol. Anthraniloyl-CoA + 2 Malonyl-CoA <=> 2-Methylquinolin-4-ol + 3 CO2 + 3 CoA (R12049, EC 2.3.1.-). Catalysed by acyl carrier protein: Bresu_2593.
- Indoleglycerol phosphate <=> Indole. Indoleglycerol phosphate <=> Indole + D-Glyceraldehyde 3-phosphate (R02340, EC 4.2.1.20). Catalysed by tryptophan synthase alpha chain: Bresu_3221; tryptophan synthase beta chain: Bresu_3223.
- L-Methionine <=> S-Adenosyl-L-methionine. Orthophosphate + Diphosphate + S-Adenosyl-L-methionine <=> ATP + L-Methionine + H2O (R00177, EC 2.5.1.6). Catalysed by S-adenosylmethionine synthetase: Bresu_0389.
- L-Tryptophan <=> 7-Chloro-L-tryptophan. L-Tryptophan + FADH2 + Cl- + Oxygen + H+ <=> 7-Chloro-L-tryptophan + FAD + 2 H2O (R09570, EC 1.14.19.9). Catalysed by tryptophan 7-halogenase: Bresu_2902, Bresu_2932.
- Chorismate <=> Prephenate (R01715, EC 5.4.99.5). Catalysed by chorismate mutase / prephenate dehydratase: Bresu_1574.
- Prephenate <=> Phenylpyruvate. Prephenate <=> Phenylpyruvate + H2O + CO2 (R01373, EC 4.2.1.51). Catalysed by prephenate dehydratase: Bresu_1572; chorismate mutase / prephenate dehydratase: Bresu_1574.
- Phenylpyruvate <=> L-Phenylalanine. L-Phenylalanine + 2-Oxoglutarate <=> Phenylpyruvate + L-Glutamate (R00694, EC 2.6.1.1, 2.6.1.9). Catalysed by aspartate aminotransferase: Bresu_2302; histidinol-phosphate aminotransferase: Bresu_3307.
- L-Arogenate <=> L-Phenylalanine. L-Arogenate <=> L-Phenylalanine + H2O + CO2 (R00691, EC 4.2.1.51). Catalysed by prephenate dehydratase: Bresu_1572; chorismate mutase / prephenate dehydratase: Bresu_1574.
- L-Glutamate + L-Cysteine => gamma-L-Glutamyl-L-cysteine. ATP + L-Glutamate + L-Cysteine <=> ADP + Orthophosphate + gamma-L-Glutamyl-L-cysteine (R00894, EC 6.3.2.2). Catalysed by glutamate---cysteine ligase: Bresu_0826.
- trans,trans-Farnesyl diphosphate <=> di-trans,poly-cis-Undecaprenyl diphosphate. trans,trans-Farnesyl diphosphate + 8 Isopentenyl diphosphate <=> di-trans,poly-cis-Undecaprenyl diphosphate + 8 Diphosphate (R06447, EC 2.5.1.31). Catalysed by undecaprenyl diphosphate synthase: Bresu_2495.
- trans,trans-Farnesyl diphosphate <=> all-trans-Octaprenyl diphosphate. trans,trans-Farnesyl diphosphate + 5 Isopentenyl diphosphate <=> all-trans-Octaprenyl diphosphate + 5 Diphosphate (R09248, EC 2.5.1.90). Catalysed by octaprenyl-diphosphate synthase: Bresu_2303.
- Acyl-carrier protein + Malonyl-CoA <=> Malonyl-[acyl-carrier protein]. Malonyl-CoA + Acyl-carrier protein <=> CoA + Malonyl-[acyl-carrier protein] (R01626, EC 2.3.1.39). Catalysed by [acyl-carrier-protein] S-malonyltransferase: Bresu_2596.
- Acetyl-CoA <=> Malonyl-CoA. ATP + Acetyl-CoA + HCO3- <=> ADP + Orthophosphate + Malonyl-CoA (R00742, EC 6.4.1.2). Catalysed by acetyl-CoA carboxylase, biotin carboxylase subunit: Bresu_2203; acetyl-CoA carboxylase carboxyl transferase subunit alpha: Bresu_2393; acetyl-CoA carboxylase carboxyl transferase subunit beta: Bresu_3220; acetyl-CoA carboxylase biotin carboxyl carrier protein: Bresu_2202.
- Acetate <=> Acetyl-CoA. ATP + Acetate + CoA <=> AMP + Diphosphate + Acetyl-CoA (R00235, EC 6.2.1.1). Catalysed by acetyl-CoA synthetase: Bresu_2881.
- Propanoyl-CoA + Acetyl-CoA <=> 2-Methylacetoacetyl-CoA. Propanoyl-CoA + Acetyl-CoA <=> CoA + 2-Methylacetoacetyl-CoA (R00927, EC 2.3.1.16). Catalysed by acetyl-CoA acyltransferase: Bresu_0761.
- cis-beta-D-Glucosyl-2-hydroxycinnamate <=> cis-2-Hydroxycinnamate. cis-beta-D-Glucosyl-2-hydroxycinnamate + H2O <=> cis-2-Hydroxycinnamate + D-Glucose (R04998, EC 3.2.1.21). Catalysed by beta-glucosidase: Bresu_1762, Bresu_2935, Bresu_3081.
- Acetaldehyde <=> Acetate. Acetaldehyde + NADP+ + H2O <=> Acetate + NADPH + H+ (R00711, EC 1.2.1.-). Catalysed by aldehyde dehydrogenase: Bresu_2007.
- Malonyl-CoA <=> Dodecanoyl-[acyl-carrier protein]. Malonyl-CoA + Acetyl-CoA <=> Dodecanoyl-[acyl-carrier protein] (R11671). Catalysed by 3-oxoacyl-[acyl-carrier protein] reductase: Bresu_2029, Bresu_2595, Bresu_2894; enoyl-[acyl-carrier protein] reductase I: Bresu_0582; [acyl-carrier-protein] S-malonyltransferase: Bresu_2596.
- L-Aspartate <=> Oxaloacetate. L-Aspartate + 2-Oxoglutarate <=> Oxaloacetate + L-Glutamate (R00355, EC 2.6.1.1). Catalysed by aspartate aminotransferase: Bresu_2302.
- Pyruvate <=> Phosphoenolpyruvate. ATP + Pyruvate <=> ADP + Phosphoenolpyruvate (R00200, EC 2.7.1.40). Catalysed by pyruvate kinase: Bresu_3036.
- Pyruvate <=> Acetyl-CoA. Pyruvate + CoA + NAD+ <=> Acetyl-CoA + CO2 + NADH + H+ (R00209, EC 1.2.1.104). Catalysed by pyruvate dehydrogenase E1 component subunit alpha: Bresu_1983; pyruvate dehydrogenase E1 component subunit beta: Bresu_1984; dihydrolipoyl dehydrogenase: Bresu_0552, Bresu_1988, Bresu_3327; pyruvate dehydrogenase E2 component (dihydrolipoyllysine-residue acetyltransferase): Bresu_1985.
- Oxaloacetate <=> Phosphoenolpyruvate. GTP + Oxaloacetate <=> GDP + Phosphoenolpyruvate + CO2 (R00431, EC 4.1.1.32). Catalysed by phosphoenolpyruvate carboxykinase (GTP): Bresu_1476.
- Oxaloacetate <=> Phosphoenolpyruvate. ITP + Oxaloacetate <=> IDP + Phosphoenolpyruvate + CO2 (R00726, EC 4.1.1.32). Catalysed by phosphoenolpyruvate carboxykinase (GTP): Bresu_1476.
- 4-Coumarate <=> 4-Hydroxystyrene. 4-Coumarate <=> 4-Hydroxystyrene + CO2 (R02952, EC 4.1.1.102). Catalysed by flavin prenyltransferase: Bresu_1327.
- Feruloyl-CoA <=> 4-Hydroxy-3-methoxyphenyl-beta-hydroxypropanoyl-CoA. Feruloyl-CoA + H2O <=> 4-Hydroxy-3-methoxyphenyl-beta-hydroxypropanoyl-CoA (R05772, EC 4.1.2.61). Catalysed by feruloyl-CoA hydratase/lyase: Bresu_2425.
- 4-Hydroxy-3-methoxyphenyl-beta-hydroxypropanoyl-CoA <=> 4-Hydroxy-3-methoxy-benzaldehyde. 4-Hydroxy-3-methoxyphenyl-beta-hydroxypropanoyl-CoA <=> 4-Hydroxy-3-methoxy-benzaldehyde + Acetyl-CoA (R05773, EC 4.1.2.61). Catalysed by feruloyl-CoA hydratase/lyase: Bresu_2425.
- Sinapyl alcohol <=> Syringyl lignin (R03919, EC 1.11.1.21). Catalysed by catalase-peroxidase: Bresu_2134.
- Dopamine <=> 3,4-Dihydroxyphenylacetaldehyde. Dopamine + H2O + Oxygen <=> 3,4-Dihydroxyphenylacetaldehyde + Ammonia + Hydrogen peroxide (R04300, EC 1.4.3.4). Catalysed by monoamine oxidase: Bresu_0419.
- L-Tyrosine <=> 3-(4-Hydroxyphenyl)pyruvate. L-Tyrosine + 2-Oxoglutarate <=> 3-(4-Hydroxyphenyl)pyruvate + L-Glutamate (R00734, EC 2.6.1.1, 2.6.1.9). Catalysed by aspartate aminotransferase: Bresu_2302; histidinol-phosphate aminotransferase: Bresu_3307.
- Coniferyl alcohol <=> Guaiacyl lignin (R02596, EC 1.11.1.21). Catalysed by catalase-peroxidase: Bresu_2134.
- 4-Coumaryl alcohol <=> p-Hydroxyphenyl lignin (R04007, EC 1.11.1.21). Catalysed by catalase-peroxidase: Bresu_2134.
- Geranylgeranyl diphosphate <=> Phytyl diphosphate. Geranylgeranyl diphosphate + 3 H+ + 3 NADPH <=> Phytyl diphosphate + 3 NADP+ (R02063, EC 1.3.1.83). Catalysed by geranylgeranyl diphosphate/geranylgeranyl-bacteriochlorophyllide a reductase: Bresu_3058.
- all-trans-Neurosporene <=> beta-Zeacarotene (R04801, EC 5.5.1.19). Catalysed by lycopene beta-cyclase: Bresu_2280.
- all-trans-Neurosporene <=> Chloroxanthin. all-trans-Neurosporene + H2O <=> Chloroxanthin (R07532, EC 4.2.1.131). Catalysed by carotenoid 1,2-hydratase: Bresu_3049.
- Chloroxanthin <=> 3,4-Dihydrospheroidene. Chloroxanthin + S-Adenosyl-L-methionine <=> 3,4-Dihydrospheroidene + S-Adenosyl-L-homocysteine (R07533, EC 2.1.1.210). Catalysed by demethylspheroidene O-methyltransferase: Bresu_3047.
- Chloroxanthin <=> Demethylspheroidene (R07534, EC 1.3.99.27). Catalysed by 1-hydroxycarotenoid 3,4-desaturase: Bresu_3048.
- Demethylspheroidene <=> Spheroidene. Demethylspheroidene + S-Adenosyl-L-methionine <=> Spheroidene + S-Adenosyl-L-homocysteine (R07535, EC 2.1.1.210). Catalysed by demethylspheroidene O-methyltransferase: Bresu_3047.
- Spheroidene <=> Hydroxyspheroidene. Spheroidene + H2O <=> Hydroxyspheroidene (R07536, EC 4.2.1.131). Catalysed by carotenoid 1,2-hydratase: Bresu_3049.
- Spheroidenone <=> Hydroxyspheroidenone. Spheroidenone + H2O <=> Hydroxyspheroidenone (R07539, EC 4.2.1.131). Catalysed by carotenoid 1,2-hydratase: Bresu_3049.
- Dimethylallyl diphosphate <=> tRNA containing 6-isopentenyladenosine. Dimethylallyl diphosphate + tRNA adenine <=> Diphosphate + tRNA containing 6-isopentenyladenosine (R01122, EC 2.5.1.75). Catalysed by tRNA dimethylallyltransferase: Bresu_2484.
- Dimethylallyl diphosphate <=> 1-Hydroxy-2-methyl-2-butenyl 4-diphosphate. Dimethylallyl diphosphate + 2 Oxidized ferredoxin + H2O <=> 1-Hydroxy-2-methyl-2-butenyl 4-diphosphate + 2 Reduced ferredoxin + 2 H+ (R08210, EC 1.17.7.4). Catalysed by 4-hydroxy-3-methylbut-2-en-1-yl diphosphate reductase: Bresu_2726.
- Menaquinone <=> Menaquinol. Menaquinone + H+ + NADH <=> Menaquinol + NAD+ (R02964, EC 1.6.5.2). Catalysed by NAD(P)H dehydrogenase (quinone): Bresu_2366.
- Isochorismate <=> Salicylate. Isochorismate <=> Salicylate + Pyruvate (R06602, EC 4.2.99.21). Catalysed by isochorismate pyruvate lyase: Bresu_2460.
- Phylloquinol <=> Phylloquinone. Phylloquinone + NADH + H+ <=> Phylloquinol + NAD+ (R03816, EC 1.6.5.2). Catalysed by NAD(P)H dehydrogenase (quinone): Bresu_2366.
- 2-Oxoglutarate <=> Succinyl-CoA. 2-Oxoglutarate + CoA + NAD+ <=> Succinyl-CoA + CO2 + NADH + H+ (R08549, EC 1.2.1.105). Catalysed by 2-oxoglutarate dehydrogenase E1 component: Bresu_0468; dihydrolipoyl dehydrogenase: Bresu_0552, Bresu_1988, Bresu_3327; 2-oxoglutarate dehydrogenase E2 component (dihydrolipoamide succinyltransferase): Bresu_0467.
- L-Glutamate <=> 2-Oxoglutarate. 2 L-Glutamate + NADP+ <=> L-Glutamine + 2-Oxoglutarate + NADPH + H+ (R00114, EC 1.4.1.13). Catalysed by glutamate synthase (NADPH) large chain: Bresu_3101; glutamate synthase (NADPH) small chain: Bresu_3100.
- L-Glutamate <=> L-Glutamyl 5-phosphate. ATP + L-Glutamate <=> ADP + L-Glutamyl 5-phosphate (R00239, EC 2.7.2.11). Catalysed by glutamate 5-kinase: Bresu_0899.
- L-Glutamate <=> N-Acetyl-L-glutamate. Acetyl-CoA + L-Glutamate <=> CoA + N-Acetyl-L-glutamate (R00259, EC 2.3.1.1). Catalysed by glutamate N-acetyltransferase / amino-acid N-acetyltransferase: Bresu_0022.
- N-Acetyl-L-glutamate <=> N-Acetyl-L-glutamate 5-phosphate. ATP + N-Acetyl-L-glutamate <=> ADP + N-Acetyl-L-glutamate 5-phosphate (R02649, EC 2.7.2.8). Catalysed by acetylglutamate kinase: Bresu_3293.
- Uroporphyrinogen I <=> Coproporphyrinogen I. Uroporphyrinogen I <=> Coproporphyrinogen I + 4 CO2 (R04972, EC 4.1.1.37). Catalysed by uroporphyrinogen decarboxylase: Bresu_0362.
- Protoporphyrin <=> Magnesium protoporphyrin. ATP + Protoporphyrin + Magnesium cation + H2O <=> ADP + Orthophosphate + Magnesium protoporphyrin + 2 H+ (R03877, EC 6.6.1.1). Catalysed by magnesium chelatase subunit H: Bresu_3066; magnesium chelatase subunit D: Bresu_3053; magnesium chelatase subunit I: Bresu_3054.
- Magnesium protoporphyrin <=> Magnesium protoporphyrin monomethyl ester. S-Adenosyl-L-methionine + Magnesium protoporphyrin <=> S-Adenosyl-L-homocysteine + Magnesium protoporphyrin monomethyl ester (R04237, EC 2.1.1.11). Catalysed by magnesium-protoporphyrin O-methyltransferase: Bresu_3068.
- Magnesium protoporphyrin monomethyl ester <=> 13(1)-Hydroxy-magnesium-protoporphyrin IX 13-monomethyl ester. Magnesium protoporphyrin monomethyl ester + NADPH + H+ + Oxygen <=> 13(1)-Hydroxy-magnesium-protoporphyrin IX 13-monomethyl ester + NADP+ + H2O (R06265, EC 1.14.13.81). Catalysed by magnesium-protoporphyrin IX monomethyl ester (oxidative) cyclase: Bresu_3074.
- 13(1)-Hydroxy-magnesium-protoporphyrin IX 13-monomethyl ester <=> 13(1)-Oxo-magnesium-protoporphyrin IX 13-monomethyl ester. 13(1)-Hydroxy-magnesium-protoporphyrin IX 13-monomethyl ester + NADPH + H+ + Oxygen <=> 13(1)-Oxo-magnesium-protoporphyrin IX 13-monomethyl ester + NADP+ + 2 H2O (R06266, EC 1.14.13.81). Catalysed by magnesium-protoporphyrin IX monomethyl ester (oxidative) cyclase: Bresu_3074.
- 13(1)-Oxo-magnesium-protoporphyrin IX 13-monomethyl ester <=> Divinylprotochlorophyllide. 13(1)-Oxo-magnesium-protoporphyrin IX 13-monomethyl ester + NADPH + H+ + Oxygen <=> Divinylprotochlorophyllide + NADP+ + 2 H2O (R06267, EC 1.14.13.81). Catalysed by magnesium-protoporphyrin IX monomethyl ester (oxidative) cyclase: Bresu_3074.
- Heme <=> Heme O. Heme + H2O + trans,trans-Farnesyl diphosphate <=> Heme O + Diphosphate (R07411, EC 2.5.1.141). Catalysed by heme o synthase: Bresu_0803.
- Heme O <=> Heme A. Heme O + H2O + 2 Acceptor <=> Heme A + 2 Reduced acceptor (R07412, EC 1.17.99.9). Catalysed by heme a synthase: Bresu_1903.
- 3-Phospho-D-glycerate <=> 3-Phospho-D-glyceroyl phosphate. ATP + 3-Phospho-D-glycerate <=> ADP + 3-Phospho-D-glyceroyl phosphate (R01512, EC 2.7.2.3). Catalysed by phosphoglycerate kinase: Bresu_1282.
- 3-Phospho-D-glycerate <=> 3-Phosphonooxypyruvate. 3-Phospho-D-glycerate + NAD+ <=> 3-Phosphonooxypyruvate + NADH + H+ (R01513, EC 1.1.1.95). Catalysed by D-3-phosphoglycerate dehydrogenase / 2-oxoglutarate reductase: Bresu_1707.
- L-Serine <=> Pyruvate. L-Serine <=> Pyruvate + Ammonia (R00220, EC 4.3.1.19). Catalysed by threonine dehydratase: Bresu_0336, Bresu_0946, Bresu_0963.
- O-Phospho-L-serine <=> 3-Phosphonooxypyruvate. O-Phospho-L-serine + 2-Oxoglutarate <=> 3-Phosphonooxypyruvate + L-Glutamate (R04173, EC 2.6.1.52). Catalysed by phosphoserine aminotransferase: Bresu_1274.
- L-Serine <=> L-Cysteine. L-Serine + Hydrogen sulfide <=> L-Cysteine + H2O (R00891, EC 4.2.1.22). Catalysed by cystathionine beta-synthase: Bresu_1606.
- L-Serine <=> L-Cystathionine. L-Serine + L-Homocysteine <=> L-Cystathionine + H2O (R01290, EC 4.2.1.22). Catalysed by cystathionine beta-synthase: Bresu_1606.
- L-Cystathionine <=> L-Cysteine. L-Cystathionine + H2O <=> L-Cysteine + Ammonia + 2-Oxobutanoate (R01001, EC 4.4.1.1). Catalysed by cystathionine gamma-lyase: Bresu_1607.
- L-Cystathionine <=> L-Homocysteine. L-Cystathionine + H2O <=> L-Homocysteine + Ammonia + Pyruvate (R01286, EC 4.4.1.13). Catalysed by cysteine-S-conjugate beta-lyase: Bresu_1917.
- L-Homocysteine <=> L-Methionine. 5-Methyltetrahydrofolate + L-Homocysteine <=> Tetrahydrofolate + L-Methionine (R00946, EC 2.1.1.13). Catalysed by 5-methyltetrahydrofolate--homocysteine methyltransferase: Bresu_2319, Bresu_2320.
- 2-(2'-Methylthio)ethylmalic acid <=> 3-(2'-Methylthio)ethylmalic acid (R08620, EC 4.2.1.170). Catalysed by 3-isopropylmalate/(R)-2-methylmalate dehydratase large subunit: Bresu_3088.
- 2-Oxo-5-methylthiopentanoic acid <=> Homomethionine. 2-Oxo-5-methylthiopentanoic acid + L-Amino acid <=> Homomethionine + 2-Oxo acid (R08622, EC 2.6.1.-). Catalysed by branched-chain amino acid aminotransferase: Bresu_2823.
- L-Homocysteine <=> L-Methionine. 5-Methyltetrahydropteroyltri-L-glutamate + L-Homocysteine <=> Tetrahydropteroyltri-L-glutamate + L-Methionine (R04405, EC 2.1.1.14). Catalysed by 5-methyltetrahydropteroyltriglutamate--homocysteine methyltransferase: Bresu_2122.
- 2-Phospho-D-glycerate <=> Phosphoenolpyruvate. 2-Phospho-D-glycerate <=> Phosphoenolpyruvate + H2O (R00658, EC 4.2.1.11). Catalysed by enolase 1/2/3: Bresu_2530.
- 2-Phospho-D-glycerate <=> 3-Phospho-D-glycerate (R01518, EC 5.4.2.11). Catalysed by 2,3-bisphosphoglycerate-dependent phosphoglycerate mutase: Bresu_0271.
- Ammonia <=> L-Glutamine. L-Glutamine + H2O <=> L-Glutamate + Ammonia (R00256, EC 3.5.1.2, 6.3.5.5). Catalysed by carbamoyl-phosphate synthase large subunit: Bresu_0997; carbamoyl-phosphate synthase small subunit: Bresu_1004; phosphoribosylformylglycinamidine synthase subunit PurQ / glutaminase: Bresu_1307.
- L-Proline <=> (S)-1-Pyrroline-5-carboxylate. L-Proline + NAD+ <=> (S)-1-Pyrroline-5-carboxylate + NADH + H+ (R01248, EC 1.5.1.2). Catalysed by pyrroline-5-carboxylate reductase: Bresu_2827.
- L-Proline <=> (S)-1-Pyrroline-5-carboxylate. L-Proline + NADP+ <=> (S)-1-Pyrroline-5-carboxylate + NADPH + H+ (R01251, EC 1.5.1.2). Catalysed by pyrroline-5-carboxylate reductase: Bresu_2827.
- L-Proline <=> (S)-1-Pyrroline-5-carboxylate. L-Proline + Quinone <=> (S)-1-Pyrroline-5-carboxylate + Hydroquinone (R01253, EC 1.5.5.2). Catalysed by RHH-type transcriptional regulator, proline utilization regulon repressor / proline dehydrogenase / delta 1-pyrroline-5-carboxylate dehydrogenase: Bresu_3244.
- ATP + Glycerol <=> ADP + sn-Glycerol 3-phosphate (R00847, EC 2.7.1.30). Catalysed by glycerol kinase: Bresu_0337.
- Phosphatidate <=> CDP-diacylglycerol. CTP + Phosphatidate <=> Diphosphate + CDP-diacylglycerol (R01799, EC 2.7.7.41). Catalysed by phosphatidate cytidylyltransferase: Bresu_2494.
- Phosphatidate <=> 1-Acyl-sn-glycerol 3-phosphate. Phosphatidate + CoA <=> 1-Acyl-sn-glycerol 3-phosphate + Acyl-CoA (R02241, EC 2.3.1.51). Catalysed by 1-acyl-sn-glycerol-3-phosphate acyltransferase: Bresu_2170, Bresu_3304.
- ADP <=> ATP. ATP + NDP <=> ADP + Nucleoside triphosphate (R00331, EC 2.7.4.6). Catalysed by nucleoside-diphosphate kinase: Bresu_2221.
- L-Glutamate 5-semialdehyde <=> L-Glutamyl 5-phosphate. L-Glutamate 5-semialdehyde + Orthophosphate + NADP+ <=> L-Glutamyl 5-phosphate + NADPH + H+ (R03313, EC 1.2.1.41). Catalysed by glutamate-5-semialdehyde dehydrogenase: Bresu_0898.
- N-Acetyl-L-glutamate 5-semialdehyde <=> N-Acetyl-L-glutamate 5-phosphate. N-Acetyl-L-glutamate 5-semialdehyde + Orthophosphate + NADP+ <=> N-Acetyl-L-glutamate 5-phosphate + NADPH + H+ (R03443, EC 1.2.1.38). Catalysed by N-acetyl-gamma-glutamyl-phosphate reductase: Bresu_1906.
- L-Ornithine <=> Putrescine. L-Ornithine <=> Putrescine + CO2 (R00670, EC 4.1.1.17). Catalysed by ornithine decarboxylase: Bresu_3251.
- sn-Glycerol 3-phosphate <=> Glycerone phosphate. sn-Glycerol 3-phosphate + NAD+ <=> Glycerone phosphate + NADH + H+ (R00842, EC 1.1.1.94). Catalysed by glycerol-3-phosphate dehydrogenase (NAD(P)+): Bresu_0411.
- sn-Glycerol 3-phosphate <=> Glycerone phosphate. sn-Glycerol 3-phosphate + NADP+ <=> Glycerone phosphate + NADPH + H+ (R00844, EC 1.1.1.94). Catalysed by glycerol-3-phosphate dehydrogenase (NAD(P)+): Bresu_0411.
- sn-Glycerol 3-phosphate <=> 1-Acyl-sn-glycerol 3-phosphate. Acyl phosphate + sn-Glycerol 3-phosphate <=> 1-Acyl-sn-glycerol 3-phosphate + Orthophosphate (R12241, EC 2.3.1.275). Catalysed by acyl phosphate:glycerol-3-phosphate acyltransferase: Bresu_1831.
- D-Ribulose 5-phosphate <=> D-Xylulose 5-phosphate (R01529, EC 5.1.3.1). Catalysed by ribulose-phosphate 3-epimerase: Bresu_0282.
